LIHC (SysBioChalmers/EnzymeConstrained_humanModels): Prostaglandin biosynthesis
Organism: Homo sapiens
31 reactions and 38 genes.

reaction | equation | compartment | EC | gene rule | PMID
Prostaglandin-Endoperoxide Synthase | arachidonate + 2 O2 -> prostaglandin G2 | endoplasmic reticulum | 1.14.99.1 | PTGS2 or PTGS1 | 4521806, 4776443
Prostaglandin-Endoperoxide Synthase | 2 H+ + prostaglandin G2 -> H2O + prostaglandin H2 | endoplasmic reticulum | 1.14.99.1 | PTGS2 or PTGS1 | 4514999
HMR_1308 | prostaglandin H2 -> prostaglandin I2 | endoplasmic reticulum | 5.3.99.4 | PTGIS | 15115769
HMR_1313 | prostaglandin H2 -> thromboxane A2 | endoplasmic reticulum | 5.3.99.5 | TBXAS1 | 7925341, 11465543
HMR 1317 | 11-dehydro-thromboxane B2 + H+ + NADH <-> NAD+ + thromboxane B2 | cytosol | - | - | -
HMR 1321 | H2O + prostaglandin A2 <-> prostaglandin E2 | cytosol | 4.2.1.- | RPP14 or SCARF2 | 10200320, 234423
HMR_1339 | 12(S)-HHT + malonic-dialdehyde <-> prostaglandin H2 | cytosol | 5.3.99.5 | TBXAS1 | 6812567, 6440597, 11097184
HMR_1312 | prostaglandin H2 -> prostaglandin E2 | cytosol | 5.3.99.3 | PTGES3 or PTGES2 or PTGES | 10922363
HMR_1330 | prostaglandin H2 -> prostaglandin D2 | cytosol | 5.3.99.2 | PTGDS or HPGDS | -
(5Z, 13E)- (15S)-9Alpha, 11Alpha, 15-Trihydroxyprosta-5, 13-Dienoate:NADP+ 11-Oxidoreductase | H+ + NADPH + prostaglandin D2 <-> NADP+ + prostaglandin F2alpha | cytosol | 1.1.1.188 | AKR1C3 | -
HMR 1325 | NAD+ + prostaglandin F2alpha -> H+ + NADH + prostaglandin H2 | cytosol | 1.1.1.188 | AKR1C3 | -
HMR_1326 | NADP+ + prostaglandin F2alpha -> H+ + NADPH + prostaglandin H2 | cytosol | 1.1.1.188 | AKR1C3 | 12543809, 7948008
HMR_1327 | NADP+ + prostaglandin F2alpha -> H+ + NADPH + prostaglandin E2 | cytosol | 1.1.1.184, 1.1.1.189 | DHRS4 or CBR1 or CBR3 or AKR1C3 | -
HMR 1332 | H2O + prostaglandin J2 <-> prostaglandin D2 | cytosol | - | - | 9755286, 10200320, 11786541, 8521498
HMR_1344 | 15-oxo-prostaglandin E2-glyceryl ester + H+ + NADPH <-> NADP+ + prostaglandin-PGE2-glyceryl ester | cytosol | 1.1.1.141 | HPGD | -
HMR_1347 | 2-arachidonoylglycerol + H2O <-> arachidonate + glycerol + H+ | cytosol | 3.5.1.99 | FAAH | 12023533, 11585048
HMR_1346 | arachidonate + ethanolamine -> anandamide + H2O | cytosol | 3.5.1.99 | FAAH | 11585048, 12023533, 12060782
HMR_1350 | 2-arachidonoylglycerol + O2 -> 12-hydroperoxyeicosatetraenoate-glyceryl-ester | cytosol | 1.14.99.1 | PTGS2 or PTGS1 | 12244105
HMR_1370 | GSH + prostaglandin A2 <-> S-(PGA2)-glutathione | cytosol | 2.5.1.18 | MGST1 or GSTO2 or GSTP1 or MGST2 or GSTT2 or GSTZ1 or GSTT2B or GSTM1 or GSTM5 or GSTM3 or MGST3 or PTGES or GSTO1 or HPGDS or GSTM4 or GSTA4 or GSTA3 or GSTA5 or GSTK1 or GSTM2 or GSTA1 or GSTA2 or GSTT1 | 9755286
HMR_1375 | 15-deoxy-prostaglandin J2 + H2O <-> prostaglandin J2 | cytosol | - | - | 10200320, 8521498, 11786541
HMR_1367 | GSH + prostaglandin J2 <-> S-(PGJ2)-glutathione | cytosol | 1.1.1.188, 2.5.1.18 | MGST1 or GSTO2 or GSTP1 or MGST2 or GSTT2 or GSTZ1 or GSTT2B or GSTM1 or GSTM5 or GSTM3 or MGST3 or PTGES or GSTO1 or HPGDS or GSTM4 or GSTA4 or GSTA3 or GSTA5 or AKR1C3 or GSTK1 or GSTM2 or GSTA1 or GSTA2 or GSTT1 | 9755286
HMR_1379 | delta-12-prostaglandin J2 + GSH <-> S-(9-deoxy-delta9,12-PGD2)-glutathione | cytosol | 2.5.1.18 | MGST1 or GSTO2 or GSTP1 or MGST2 or GSTT2 or GSTZ1 or GSTT2B or GSTM1 or GSTM5 or GSTM3 or MGST3 or PTGES or GSTO1 or HPGDS or GSTM4 or GSTA4 or GSTA3 or GSTA5 or GSTK1 or GSTM2 or GSTA1 or GSTA2 or GSTT1 | 9755286
HMR_1382 | H+ + NADPH + S-(9-deoxy-delta9,12-PGD2)-glutathione <-> NADP+ + S-(11-OH-9-deoxy-delta9,12-PGD2)-glutathione | cytosol | 1.1.1.188 | AKR1C3 | 9755286
HMR_1384 | 9-deoxy-delta12-PGD2 + GSH <-> S-(9-deoxy-delta12-PGD2)-glutathione | cytosol | 2.5.1.18 | MGST1 or GSTO2 or GSTP1 or MGST2 or GSTT2 or GSTZ1 or GSTT2B or GSTM1 or GSTM5 or GSTM3 or MGST3 or PTGES or GSTO1 or HPGDS or GSTM4 or GSTA4 or GSTA3 or GSTA5 or GSTK1 or GSTM2 or GSTA1 or GSTA2 or GSTT1 | 9755286
HMR_1387 | H+ + NADPH + S-(9-deoxy-delta12-PGD2)-glutathione <-> NADP+ + S-(11-hydroxy-9-deoxy-delta12-PGD2)-glutathione | cytosol | 1.1.1.188 | AKR1C3 | 9755286
Prostaglandin-Endoperoxide Synthase | dihomo-gamma-linolenate + 2 O2 -> prostaglandin G1 | cytosol | 1.14.99.1 | PTGS2 or PTGS1 | 9115911, 9732298
HMR_1391 | dihomo-gamma-linolenate + 2 O2 -> prostaglandin G1 | endoplasmic reticulum | 1.14.99.1 | PTGS2 or PTGS1 | 9115911, 9732298
HMR_1393 | 2 H+ + prostaglandin G1 <-> H2O + prostaglandin H1 | endoplasmic reticulum | 1.14.99.1 | PTGS2 or PTGS1 | -
HMR_1395 | H2O + prostaglandin A1 <-> prostaglandin E1 | cytosol | 4.2.1.- | RPP14 or SCARF2 | 234423
HMR_1394 | prostaglandin E1 <-> prostaglandin H1 | cytosol | 5.3.99.3 | PTGES3 or PTGES2 or PTGES | 9732298, 9115911
HMR_1398 | GSH + prostaglandin A1 <-> S-(PGA1)-glutathione | cytosol | 2.5.1.18 | MGST1 or GSTO2 or GSTP1 or MGST2 or GSTT2 or GSTZ1 or GSTT2B or GSTM1 or GSTM5 or GSTM3 or MGST3 or PTGES or GSTO1 or HPGDS or GSTM4 or GSTA4 or GSTA3 or GSTA5 or GSTK1 or GSTM2 or GSTA1 or GSTA2 or GSTT1 | 9755286

Genes: PTGS2, PTGS1, PTGIS, PTGES3, PTGES2, PTGES, TBXAS1, RPP14, SCARF2, AKR1C3, DHRS4, CBR1, CBR3, PTGDS, HPGDS, HPGD, FAAH, MGST1, GSTO2, GSTP1, MGST2, GSTT2, GSTZ1, GSTT2B, GSTM1, GSTM5, GSTM3, MGST3, GSTO1, GSTM4, GSTA4, GSTA3, GSTA5, GSTK1, GSTM2, GSTA1, GSTA2, GSTT1